TparvaMuguga (maureencarey/paradigm): Transport, Inner Membrane
Organism: an organism or community that the file does not name
39 reactions and 7 genes.
The model file names no subsystems; reactions are grouped by the subsystem or pathway that their identifiers have in BiGG, VMH, KEGG or MetaCyc, so a group may be only a fragment of its pathway.

1. KDO(2)-lipid IV A transport via ABC system (periplasm) (K2L4Aabcppc)
   ATP [cytoplasm] + H2O [cytoplasm] + KDO(2)-lipid IV(A) [cytoplasm] => ADP [cytoplasm] + H+ [cytoplasm] + KDO(2)-lipid IV(A) [extracellular] + Phosphate [cytoplasm]
   Genes: TP01_0252-t26_1-p1 or TP01_0646-t26_1-p1 or TP02_0460-t26_1-p1 or TP02_0737-t26_1-p1

2. Phosphatidylserine transport via ABC system (n-C14:0, periplasm) (PS140abcppc)
   ATP [cytoplasm] + H2O [cytoplasm] + Phosphatidylserine (ditetradecanoyl, n-C14:0) [cytoplasm] => ADP [cytoplasm] + H+ [cytoplasm] + Phosphate [cytoplasm] + Phosphatidylserine (ditetradecanoyl, n-C14:0) [extracellular]
   Genes: TP02_0737-t26_1-p1

3. Phosphatidylserine transport via ABC system (n-C18:0, periplasm) (PS180abcppc)
   ATP [cytoplasm] + H2O [cytoplasm] + Phosphatidylserine (dioctadecanoyl, n-C18:0) [cytoplasm] => ADP [cytoplasm] + H+ [cytoplasm] + Phosphate [cytoplasm] + Phosphatidylserine (dioctadecanoyl, n-C18:0) [extracellular]
   Genes: TP02_0737-t26_1-p1

4. D-allose transport via ABC system (periplasm) (ALLabcppc)
   D-Allose [extracellular] + ATP [cytoplasm] + H2O [cytoplasm] => ADP [cytoplasm] + D-Allose [cytoplasm] + H+ [cytoplasm] + Phosphate [cytoplasm]
   Genes: TP04_0855-t26_1-p1

5. Phosphatidylglycerophosphate transport via ABC system (n-C18:1, periplasm) (PGP181abcppc)
   ATP [cytoplasm] + H2O [cytoplasm] + Phosphatidylglycerophosphate (dioctadec-11-enoyl, n-C18:1) [cytoplasm] => ADP [cytoplasm] + H+ [cytoplasm] + Phosphatidylglycerophosphate (dioctadec-11-enoyl, n-C18:1) [extracellular] + Phosphate [cytoplasm]
   Genes: TP01_0252-t26_1-p1 or TP01_0646-t26_1-p1 or TP02_0460-t26_1-p1 or TP02_0737-t26_1-p1 or TP04_0914-t26_1-p1

6. Phosphatidate transport via ABC system (n-C14:1, periplasm) (PA141abcppc)
   ATP [cytoplasm] + H2O [cytoplasm] + 1,2-ditetradec-7-enoyl-sn-glycerol 3-phosphate [cytoplasm] => ADP [cytoplasm] + H+ [cytoplasm] + 1,2-ditetradec-7-enoyl-sn-glycerol 3-phosphate [extracellular] + Phosphate [cytoplasm]
   Genes: TP01_0252-t26_1-p1 or TP01_0646-t26_1-p1 or TP02_0460-t26_1-p1 or TP02_0737-t26_1-p1

7. Phosphatidylserine transport via ABC system (n-C12:0, periplasm) (PS120abcppc)
   ATP [cytoplasm] + H2O [cytoplasm] + Phosphatidylserine (didodecanoyl, n-C12:0) [cytoplasm] => ADP [cytoplasm] + H+ [cytoplasm] + Phosphate [cytoplasm] + Phosphatidylserine (didodecanoyl, n-C12:0) [extracellular]
   Genes: TP02_0737-t26_1-p1

8. Phosphatidylserine transport via ABC system (n-C16:0, periplasm) (PS160abcppc)
   ATP [cytoplasm] + H2O [cytoplasm] + Phosphatidylserine (dihexadecanoyl, n-C16:0) [cytoplasm] => ADP [cytoplasm] + H+ [cytoplasm] + Phosphate [cytoplasm] + Phosphatidylserine (dihexadecanoyl, n-C16:0) [extracellular]
   Genes: TP02_0737-t26_1-p1

9. Phosphatidate transport via ABC system (n-C14:0, periplasm) (PA140abcppc)
   ATP [cytoplasm] + H2O [cytoplasm] + 1,2-ditetradecanoyl-sn-glycerol 3-phosphate [cytoplasm] => ADP [cytoplasm] + H+ [cytoplasm] + 1,2-ditetradecanoyl-sn-glycerol 3-phosphate [extracellular] + Phosphate [cytoplasm]
   Genes: TP01_0252-t26_1-p1 or TP01_0646-t26_1-p1 or TP02_0460-t26_1-p1 or TP02_0737-t26_1-p1

10. Phosphatidate transport via ABC system (n-C16:0, periplasm) (PA160abcppc)
   ATP [cytoplasm] + H2O [cytoplasm] + 1,2-dihexadecanoyl-sn-glycerol 3-phosphate [cytoplasm] => ADP [cytoplasm] + H+ [cytoplasm] + 1,2-dihexadecanoyl-sn-glycerol 3-phosphate [extracellular] + Phosphate [cytoplasm]
   Genes: TP01_0252-t26_1-p1 or TP01_0646-t26_1-p1 or TP02_0460-t26_1-p1 or TP02_0737-t26_1-p1

11. Phosphatidylserine transport via ABC system (n-C14:1, periplasm) (PS141abcppc)
   ATP [cytoplasm] + H2O [cytoplasm] + Phosphatidylserine (ditetradec-7-enoyl, n-C14:1) [cytoplasm] => ADP [cytoplasm] + H+ [cytoplasm] + Phosphate [cytoplasm] + Phosphatidylserine (ditetradec-7-enoyl, n-C14:1) [extracellular]
   Genes: TP02_0737-t26_1-p1

12. Phosphatidylserine transport via ABC system (n-C16:1, periplasm) (PS161abcppc)
   ATP [cytoplasm] + H2O [cytoplasm] + Phosphatidylserine (dihexadec-9-enoyl, n-C16:1) [cytoplasm] => ADP [cytoplasm] + H+ [cytoplasm] + Phosphate [cytoplasm] + Phosphatidylserine (dihexadec-9-enoyl, n-C16:1) [extracellular]
   Genes: TP02_0737-t26_1-p1

13. Phosphatidylethanolamine transport via ABC system (n-C14:0, periplasm) (PE140abcppc)
   ATP [cytoplasm] + H2O [cytoplasm] + Phosphatidylethanolamine (ditetradecanoyl, n-C14:0) [cytoplasm] => ADP [cytoplasm] + H+ [cytoplasm] + Phosphatidylethanolamine (ditetradecanoyl, n-C14:0) [extracellular] + Phosphate [cytoplasm]
   Genes: TP01_0252-t26_1-p1 or TP01_0646-t26_1-p1 or TP02_0460-t26_1-p1 or TP02_0737-t26_1-p1

14. Phosphatidylethanolamine transport via ABC system (n-C16:0, periplasm) (PE160abcppc)
   ATP [cytoplasm] + H2O [cytoplasm] + Phosphatidylethanolamine (dihexadecanoyl, n-C16:0) [cytoplasm] => ADP [cytoplasm] + H+ [cytoplasm] + Phosphatidylethanolamine (dihexadecanoyl, n-C16:0) [extracellular] + Phosphate [cytoplasm]
   Genes: TP01_0252-t26_1-p1 or TP01_0646-t26_1-p1 or TP02_0460-t26_1-p1 or TP02_0737-t26_1-p1 or TP04_0914-t26_1-p1

15. Thiol:disulfide reductase (DsbC) (TDSR1c)
   Protein disulfide isomerase II (oxidized) [extracellular] + Fused thiol:disulfide interchange protein (reduced) [cytoplasm] => Protein disulfide isomerase II (reduced) [extracellular] + Fused thiol:disulfide interchange protein (oxidized) [cytoplasm]
   Genes: TP03_0419-t26_1-p1

16. Phosphatidylglycerol transport via ABC system (n-C16:0, periplasm) (PG160abcppc)
   ATP [cytoplasm] + H2O [cytoplasm] + Phosphatidylglycerol (dihexadecanoyl, n-C16:0) [cytoplasm] => ADP [cytoplasm] + H+ [cytoplasm] + Phosphatidylglycerol (dihexadecanoyl, n-C16:0) [extracellular] + Phosphate [cytoplasm]
   Genes: TP01_0252-t26_1-p1 or TP01_0646-t26_1-p1 or TP02_0460-t26_1-p1 or TP02_0737-t26_1-p1

17. Phosphatidylethanolamine transport via ABC system (n-C16:1, periplasm) (PE161abcppc)
   ATP [cytoplasm] + H2O [cytoplasm] + Phosphatidylethanolamine (dihexadec-9enoyl, n-C16:1) [cytoplasm] => ADP [cytoplasm] + H+ [cytoplasm] + Phosphatidylethanolamine (dihexadec-9enoyl, n-C16:1) [extracellular] + Phosphate [cytoplasm]
   Genes: TP01_0252-t26_1-p1 or TP01_0646-t26_1-p1 or TP02_0460-t26_1-p1 or TP02_0737-t26_1-p1 or TP04_0914-t26_1-p1

18. Thiol:disulfide reductase (DsbG) (TDSR2c)
   Fused thiol:disulfide interchange protein (reduced) [cytoplasm] + Periplasmic disulfide isomerase/thiol-disulphide oxidase (oxidized) [extracellular] => Fused thiol:disulfide interchange protein (oxidized) [cytoplasm] + Periplasmic disulfide isomerase/thiol-disulphide oxidase (reduced) [extracellular]
   Genes: TP03_0419-t26_1-p1

19. Phosphatidylglycerophosphate transport via ABC system (n-C12:0, periplasm) (PGP120abcppc)
   ATP [cytoplasm] + H2O [cytoplasm] + Phosphatidylglycerophosphate (didodecanoyl, n-C12:0) [cytoplasm] => ADP [cytoplasm] + H+ [cytoplasm] + Phosphatidylglycerophosphate (didodecanoyl, n-C12:0) [extracellular] + Phosphate [cytoplasm]
   Genes: TP01_0252-t26_1-p1 or TP01_0646-t26_1-p1 or TP02_0460-t26_1-p1 or TP02_0737-t26_1-p1 or TP04_0914-t26_1-p1

20. Phosphatidylglycerol transport via ABC system (n-C12:0, periplasm) (PG120abcppc)
   ATP [cytoplasm] + H2O [cytoplasm] + Phosphatidylglycerol (didodecanoyl, n-C12:0) [cytoplasm] => ADP [cytoplasm] + H+ [cytoplasm] + Phosphatidylglycerol (didodecanoyl, n-C12:0) [extracellular] + Phosphate [cytoplasm]
   Genes: TP01_0252-t26_1-p1 or TP01_0646-t26_1-p1 or TP02_0460-t26_1-p1 or TP02_0737-t26_1-p1

21. Phosphatidylglycerophosphate transport via ABC system (n-C14:1, periplasm) (PGP141abcppc)
   ATP [cytoplasm] + H2O [cytoplasm] + Phosphatidylglycerophosphate (ditetradec-7-enoyl, n-C14:1) [cytoplasm] => ADP [cytoplasm] + H+ [cytoplasm] + Phosphatidylglycerophosphate (ditetradec-7-enoyl, n-C14:1) [extracellular] + Phosphate [cytoplasm]
   Genes: TP01_0252-t26_1-p1 or TP01_0646-t26_1-p1 or TP02_0460-t26_1-p1 or TP02_0737-t26_1-p1

22. Phosphatidylglycerol transport via ABC system (n-C14:0, periplasm) (PG140abcppc)
   ATP [cytoplasm] + H2O [cytoplasm] + Phosphatidylglycerol (ditetradecanoyl, n-C14:0) [cytoplasm] => ADP [cytoplasm] + H+ [cytoplasm] + Phosphatidylglycerol (ditetradecanoyl, n-C14:0) [extracellular] + Phosphate [cytoplasm]
   Genes: TP01_0252-t26_1-p1 or TP01_0646-t26_1-p1 or TP02_0460-t26_1-p1 or TP02_0737-t26_1-p1

23. Phosphatidylglycerol transport via ABC system (n-C18:1, periplasm) (PG181abcppc)
   ATP [cytoplasm] + H2O [cytoplasm] + Phosphatidylglycerol (dioctadec-11-enoyl, n-C18:1) [cytoplasm] => ADP [cytoplasm] + H+ [cytoplasm] + Phosphatidylglycerol (dioctadec-11-enoyl, n-C18:1) [extracellular] + Phosphate [cytoplasm]
   Genes: TP01_0252-t26_1-p1 or TP01_0646-t26_1-p1 or TP02_0460-t26_1-p1 or TP02_0737-t26_1-p1

24. Phosphatidylglycerophosphate transport via ABC system (n-C16:1, periplasm) (PGP161abcppc)
   ATP [cytoplasm] + H2O [cytoplasm] + Phosphatidylglycerophosphate (dihexadec-9-enoyl, n-C16:1) [cytoplasm] => ADP [cytoplasm] + H+ [cytoplasm] + Phosphatidylglycerophosphate (dihexadec-9-enoyl, n-C16:1) [extracellular] + Phosphate [cytoplasm]
   Genes: TP01_0252-t26_1-p1 or TP01_0646-t26_1-p1 or TP02_0460-t26_1-p1 or TP02_0737-t26_1-p1 or TP04_0914-t26_1-p1

25. Phosphatidylglycerophosphate transport via ABC system (n-C18:0, periplasm) (PGP180abcppc)
   ATP [cytoplasm] + H2O [cytoplasm] + Phosphatidylglycerophosphate (dioctadecanoyl, n-C18:0) [cytoplasm] => ADP [cytoplasm] + H+ [cytoplasm] + Phosphatidylglycerophosphate (dioctadecanoyl, n-C18:0) [extracellular] + Phosphate [cytoplasm]
   Genes: TP01_0252-t26_1-p1 or TP01_0646-t26_1-p1 or TP02_0460-t26_1-p1 or TP02_0737-t26_1-p1 or TP04_0914-t26_1-p1

26. Phosphatidate transport via ABC system (n-C12:0, periplasm) (PA120abcppc)
   ATP [cytoplasm] + H2O [cytoplasm] + 1,2-didodecanoyl-sn-glycerol 3-phosphate [cytoplasm] => ADP [cytoplasm] + H+ [cytoplasm] + 1,2-didodecanoyl-sn-glycerol 3-phosphate [extracellular] + Phosphate [cytoplasm]
   Genes: TP01_0252-t26_1-p1 or TP01_0646-t26_1-p1 or TP02_0460-t26_1-p1 or TP02_0737-t26_1-p1

27. Phosphatidate transport via ABC system (n-C18:0, periplasm) (PA180abcppc)
   ATP [cytoplasm] + H2O [cytoplasm] + 1,2-dioctadecanoyl-sn-glycerol 3-phosphate [cytoplasm] => ADP [cytoplasm] + H+ [cytoplasm] + 1,2-dioctadecanoyl-sn-glycerol 3-phosphate [extracellular] + Phosphate [cytoplasm]
   Genes: TP01_0252-t26_1-p1 or TP01_0646-t26_1-p1 or TP02_0460-t26_1-p1 or TP02_0737-t26_1-p1

28. Phosphatidate transport via ABC system (n-C18:1, periplasm) (PA181abcppc)
   ATP [cytoplasm] + H2O [cytoplasm] + 1,2-dioctadec-11-enoyl-sn-glycerol 3-phosphate [cytoplasm] => ADP [cytoplasm] + H+ [cytoplasm] + 1,2-dioctadec-11-enoyl-sn-glycerol 3-phosphate [extracellular] + Phosphate [cytoplasm]
   Genes: TP01_0252-t26_1-p1 or TP01_0646-t26_1-p1 or TP02_0460-t26_1-p1 or TP02_0737-t26_1-p1

29. Phosphatidylserine transport via ABC system (n-C18:1, periplasm) (PS181abcppc)
   ATP [cytoplasm] + H2O [cytoplasm] + Phosphatidylserine (dioctadec-11-enoyl, n-C18:1) [cytoplasm] => ADP [cytoplasm] + H+ [cytoplasm] + Phosphate [cytoplasm] + Phosphatidylserine (dioctadec-11-enoyl, n-C18:1) [extracellular]
   Genes: TP02_0737-t26_1-p1

30. Phosphatidylglycerophosphate transport via ABC system (n-C16:0, periplasm) (PGP160abcppc)
   ATP [cytoplasm] + H2O [cytoplasm] + Phosphatidylglycerophosphate (dihexadecanoyl, n-C16:0) [cytoplasm] => ADP [cytoplasm] + H+ [cytoplasm] + Phosphatidylglycerophosphate (dihexadecanoyl, n-C16:0) [extracellular] + Phosphate [cytoplasm]
   Genes: TP01_0252-t26_1-p1 or TP01_0646-t26_1-p1 or TP02_0460-t26_1-p1 or TP02_0737-t26_1-p1 or TP04_0914-t26_1-p1

31. Phosphatidylethanolamine transport via ABC system (n-C12:0, periplasm) (PE120abcppc)
   ATP [cytoplasm] + H2O [cytoplasm] + Phosphatidylethanolamine (didodecanoyl, n-C12:0) [cytoplasm] => ADP [cytoplasm] + H+ [cytoplasm] + Phosphatidylethanolamine (didodecanoyl, n-C12:0) [extracellular] + Phosphate [cytoplasm]
   Genes: TP01_0252-t26_1-p1 or TP01_0646-t26_1-p1 or TP02_0460-t26_1-p1 or TP02_0737-t26_1-p1 or TP04_0914-t26_1-p1

32. Phosphatidylethanolamine transport via ABC system (n-C18:0, periplasm) (PE180abcppc)
   ATP [cytoplasm] + H2O [cytoplasm] + Phosphatidylethanolamine (dioctadecanoyl, n-C18:0) [cytoplasm] => ADP [cytoplasm] + H+ [cytoplasm] + Phosphatidylethanolamine (dioctadecanoyl, n-C18:0) [extracellular] + Phosphate [cytoplasm]
   Genes: TP01_0252-t26_1-p1 or TP01_0646-t26_1-p1 or TP02_0460-t26_1-p1 or TP02_0737-t26_1-p1 or TP04_0914-t26_1-p1

33. Phosphatidylethanolamine transport via ABC system (n-C18:1, periplasm) (PE181abcppc)
   ATP [cytoplasm] + H2O [cytoplasm] + Phosphatidylethanolamine (dioctadec-11-enoyl, n-C18:1) [cytoplasm] => ADP [cytoplasm] + H+ [cytoplasm] + Phosphatidylethanolamine (dioctadec-11-enoyl, n-C18:1) [extracellular] + Phosphate [cytoplasm]
   Genes: TP01_0252-t26_1-p1 or TP01_0646-t26_1-p1 or TP02_0460-t26_1-p1 or TP02_0737-t26_1-p1 or TP04_0914-t26_1-p1

34. Phosphatidylglycerol transport via ABC system (n-C14:1, periplasm) (PG141abcppc)
   ATP [cytoplasm] + H2O [cytoplasm] + Phosphatidylglycerol (ditetradec-7-enoyl, n-C14:1) [cytoplasm] => ADP [cytoplasm] + H+ [cytoplasm] + Phosphatidylglycerol (ditetradec-7-enoyl, n-C14:1) [extracellular] + Phosphate [cytoplasm]
   Genes: TP01_0252-t26_1-p1 or TP01_0646-t26_1-p1 or TP02_0460-t26_1-p1 or TP02_0737-t26_1-p1

35. Phosphatidylglycerol transport via ABC system (n-C18:0, periplasm) (PG180abcppc)
   ATP [cytoplasm] + H2O [cytoplasm] + Phosphatidylglycerol (dioctadecanoyl, n-C18:0) [cytoplasm] => ADP [cytoplasm] + H+ [cytoplasm] + Phosphatidylglycerol (dioctadecanoyl, n-C18:0) [extracellular] + Phosphate [cytoplasm]
   Genes: TP01_0252-t26_1-p1 or TP01_0646-t26_1-p1 or TP02_0460-t26_1-p1 or TP02_0737-t26_1-p1

36. Phosphatidylglycerophosphate transport via ABC system (n-C14:0, periplasm) (PGP140abcppc)
   ATP [cytoplasm] + H2O [cytoplasm] + Phosphatidylglycerophosphate (ditetradecanoyl, n-C14:0) [cytoplasm] => ADP [cytoplasm] + H+ [cytoplasm] + Phosphatidylglycerophosphate (ditetradecanoyl, n-C14:0) [extracellular] + Phosphate [cytoplasm]
   Genes: TP01_0252-t26_1-p1 or TP01_0646-t26_1-p1 or TP02_0460-t26_1-p1 or TP02_0737-t26_1-p1

37. Phosphatidate transport via ABC system (n-C16:1, periplasm) (PA161abcppc)
   ATP [cytoplasm] + H2O [cytoplasm] + 1,2-dihexadec-9-enoyl-sn-glycerol 3-phosphate [cytoplasm] => ADP [cytoplasm] + H+ [cytoplasm] + 1,2-dihexadec-9-enoyl-sn-glycerol 3-phosphate [extracellular] + Phosphate [cytoplasm]
   Genes: TP01_0252-t26_1-p1 or TP01_0646-t26_1-p1 or TP02_0460-t26_1-p1 or TP02_0737-t26_1-p1

38. Phosphatidylethanolamine transport via ABC system (n-C14:1, periplasm) (PE141abcppc)
   ATP [cytoplasm] + H2O [cytoplasm] + Phosphatidylethanolamine (ditetradec-7-enoyl, n-C14:1) [cytoplasm] => ADP [cytoplasm] + H+ [cytoplasm] + Phosphatidylethanolamine (ditetradec-7-enoyl, n-C14:1) [extracellular] + Phosphate [cytoplasm]
   Genes: TP01_0252-t26_1-p1 or TP01_0646-t26_1-p1 or TP02_0460-t26_1-p1 or TP02_0737-t26_1-p1

39. Phosphatidylglycerol transport via ABC system (n-C16:1, periplasm) (PG161abcppc)
   ATP [cytoplasm] + H2O [cytoplasm] + Phosphatidylglycerol (dihexadec-9-enoyl, n-C16:1) [cytoplasm] => ADP [cytoplasm] + H+ [cytoplasm] + Phosphatidylglycerol (dihexadec-9-enoyl, n-C16:1) [extracellular] + Phosphate [cytoplasm]
   Genes: TP01_0252-t26_1-p1 or TP01_0646-t26_1-p1 or TP02_0460-t26_1-p1 or TP02_0737-t26_1-p1